One subsystem of Klebsiella_variicola_Metacyc (JunGeng/Microbiota-D3), a genome-scale metabolic model of Klebsiella variicola: 4 reactions and 5 genes.

- beta-L-lyxopyranose ⇌ L-xylulose in the system. L-lyxose isomerase, encoded by WP_012543272.1.
- ATP + L-xylulose → ADP + L-xylulose 5-phosphate + H+ in the system. L-xylulose kinase (EC 2.7.1.53), encoded by WP_038422257.1.
- L-xylulose 5-phosphate → L-ribulose 5-phosphate in the system. L-ribulose-5-phosphate 3-epimerase (EC 5.1.3.22), encoded by WP_008807178.1.
- L-ribulose 5-phosphate ⇌ D-xylulose 5-phosphate in the system. L-ribulose-5-phosphate 4-epimerase (EC 5.1.3.4), encoded by WP_012968949.1 or WP_012969108.1.

Genes: WP_012968949.1, WP_012969108.1, WP_038422257.1, WP_012543272.1, WP_008807178.1

Subsystem: L-lyxose degradation